One subsystem of Gut microbiome atlas model msp_0084, a genome-scale metabolic model of Prevotella sp. RUG457 & sp. RUG782 & sp. CAG:386 (metagenomic species pangenome msp_0084): 7 reactions.
The model file names no subsystems; reactions are grouped by the subsystem or pathway that their identifiers have in BiGG, VMH, KEGG or MetaCyc, so a group may be only a fragment of its pathway.

1. ATP:pyridoxal 5'-phosphotransferase, EC 2.7.1.35
   ATP + Pyridoxal => ADP + Pyridoxal phosphate  (cytosol)

2. ATP:pyridoxal 5'-phosphotransferase, EC 2.7.1.35
   ATP + Pyridoxol => ADP + Pyridoxine phosphate  (cytosol)

3. ATP:pyridoxal 5'-phosphotransferase, EC 2.7.1.35
   ATP + PM => ADP + Pyridoxamine phosphate  (cytosol)

4. O-Phospho-4-hydroxy-L-threonine:2-oxoglutarate aminotransferase, EC 2.6.1.52
   2-Oxoglutarate + 4-(Phosphonooxy)-threonine <=> L-Glutamate + 2-Oxo-3-hydroxy-4-phosphobutanoate  (cytosol)

5. O-Phospho-4-hydroxy-L-threonine phospho-lyase (adding water), EC 4.2.3.1
   H2O + 4-(Phosphonooxy)-threonine => Phosphate + H+ + 4-Hydroxy-L-threonine  (cytosol)

6. NAD-dependent threonine 4-phosphate dehydrogenase, EC 1.1.1.262
   NAD + 4-(Phosphonooxy)-threonine <=> NADH + H+ + 2-Amino-3-oxo-4-phosphonooxybutyrate  (cytosol)

7. rxn05116
   H+ + 2-Amino-3-oxo-4-phosphonooxybutyrate => CO2 + 3-Amino-2-oxopropyl phosphate  (cytosol)

Subsystem: Vitamin B6 metabolism